One subsystem of Generated by homology with MetaCyc database (JunGeng/Microbiota-D3), a genome-scale metabolic model of Streptococcus thermophilus JIM 8232: 3 reactions and 3 genes.

- 5-phospho-beta-D-ribosylamine + ATP + glycine → N1-(5-phospho-beta-D-ribosyl)glycinamide + ADP + H+ + phosphate in the system. phosphoribosylaminemdashglycine ligase;phosphoribosylglycinamidine synthetase;phosphoribosylglycinamide ligase (EC 6.3.4.13), encoded by purD [WP_011225269.1].
- 2-(formamido)-N1-(5-phospho-beta-D-ribosyl)acetamidine + ATP → 5-amino-1-(5-phospho-beta-D-ribosyl)imidazole + ADP + H+ + phosphate in the system. phosphoribosylformylglycinamidine cyclo-ligase;phosphoribosylformylglycinamide cyclo-ligase;phosphoribosylaminoimidazole synthetase (EC 6.3.3.1), encoded by WP_011680592.1.
- 5-phospho-beta-D-ribosylamine + L-glutamate + diphosphate ⇌ L-glutamine + 5-phospho-alpha-D-ribose 1-diphosphate + H2O in the system. amidophosphoribosyltransferase;phosphoribosylpyrophosphate amidotransferase (EC 2.4.2.14), encoded by WP_011680591.1.

Genes: purD, WP_011680592.1, WP_011680591.1

Subsystem: superpathway of 5-aminoimidazole ribonucleotide biosynthesis